Butanoate metabolism in Prevotella nigrescens
Subsystem of 28133.90 (emmamglass/PATHGENN), a genome-scale metabolic model of Prevotella nigrescens. It holds 3 reactions and 3 genes.
The model file names no subsystems; reactions are grouped by the subsystem or pathway that their identifiers have in BiGG, VMH, KEGG or MetaCyc, so a group may be only a fragment of its pathway.
Gene identifiers with a prefix, such as pmz:HMPREF0659_A5763, appear to be sequence matches in KEGG and can belong to other species.

1. Butanoyl-Coa:Phosphate Butanoyltransferase (rxn00871_c), EC 2.3.1.19
   Phosphate + Butyryl-CoA <-> Butanoylphosphate + CoA  (cytosol)
   Genes: pmz:HMPREF0659_A5763

2. Atp:Butanoate 1-Phosphotransferase (rxn01236_c), EC 2.7.2.7
   Butyrate + ATP <-> ADP + Butanoylphosphate  (cytosol)
   Genes: pit:PIN17_0107

3. (E)-Glutaconate CoA-transferase (rxn15439_c), EC 2.8.3.12
   (S)-2-Hydroxyglutarate + Acetyl-CoA <-> 2-Hydroxyglutaryl-CoA + Acetate  (cytosol)
   Genes: acou:A5CBH24_21700